One subsystem of AGORA2 Escherichia coli LCT EC52, a genome-scale metabolic model of Escherichia coli LCT EC52, version 2.01: 11 reactions and 10 genes.

1. 1-Phosphatidyl-1D-Myo-Inositol-3, 4-Bisphosphate 4-Phosphohydrolase, EC 3.1.3.66
   H2O + 1-phosphatidyl-1D-myo-inositol 3,4-bisphosphate(5-) -> 1-phosphatidyl-1D-myo-inositol 3-phosphate(3-) + phosphate  (cytosol)
   Genes: D833_RS0112310

2. Inositol-1, 4, 5-Trisphosphate 3-Kinase
   ATP + 1D-myo-inositol 1,4,5-trisphosphate(6-) -> ADP + H+ + 1D-myo-inositol 1,3,4,5-tetrakisphosphate(8-)  (cytosol)
   Genes: WP_000570571.1 or D833_RS0116155

3. Inositol-1, 3, 4, 5-Trisphosphate 5-Phosphatase
   H2O + 1D-myo-inositol 1,3,4,5-tetrakisphosphate(8-) -> 1D-myo-inositol 1,3,4-trisphosphate(6-) + phosphate  (cytosol)
   Genes: WP_000589433.1

4. Inositol-1, 4, 5-Trisphosphate 5-Phosphatase
   H2O + 1D-myo-inositol 1,4,5-trisphosphate(6-) -> (1R,2R,3R,4R,5R,6S)-2,3,5,6-tetrahydroxy-4-(phosphonatooxy)cyclohexyl phosphate + phosphate  (cytosol)
   Genes: WP_000589433.1

5. Myo-Inositol 1-Phosphatase, EC 3.1.3.25
   H2O + 1D-myo-inositol 1-phosphate(2-) -> myo-inositol + phosphate  (cytosol)
   Genes: D833_RS0103115

6. Inositol-3, 4-Bisphosphate 4-Phosphatase, EC 3.1.3.66
   H2O + 1D-myo-Inositol 3,4-bisphosphate -> 1D-myo-inositol 3-phosphate(2-) + phosphate  (cytosol)
   Genes: D833_RS0112310

7. Myo-Inositol 3-Phosphatase, EC 3.1.3.25
   H2O + 1D-myo-inositol 3-phosphate(2-) -> myo-inositol + phosphate  (cytosol)
   Genes: D833_RS0103115

8. Myo-Inositol 4-Phosphatase, EC 3.1.3.25
   H2O + 1D-myo-inositol 4-phosphate(2-) -> myo-inositol + phosphate  (cytosol)
   Genes: D833_RS0103115

9. myo-Inositol-hexakisphosphate 6-phosphohydrolase
   H2O + myo-inositol hexakisphosphate(12-) <-> myo-inositol 1,3,4,5,6-pentakisphosphate(10-) + phosphate  (cytosol)
   Genes: D833_RS0123760 or WP_001132956.1

10. Phosphatidylinositol-3,4,5-trisphosphate 3-phosphohydrolase
   H2O + 1-phosphatidyl-1D-myo-inositol 3,4,5-trisphosphate(7-) <-> phosphatidylinositol 4,5-bisphosphate + phosphate  (cytosol)
   Genes: WP_000491477.1

11. ATP:1-phosphatidyl-1D-myo-inositol-4-phosphate 5-phosphotransferase
   ATP + 1-phosphatidyl-1D-myo-inositol 4-phosphate(3-) <-> ADP + H+ + phosphatidylinositol 4,5-bisphosphate  (cytosol)
   Genes: WP_000818618.1 or WP_000193393.1

Subsystem: Inositol phosphate metabolism